1123523.3 (emmamglass/PATHGENN): Primary bile acid biosynthesis
Organism: Staphylococcus aureus subsp. aureus 11819-97
4 reactions and 1 gene.
The model file names no subsystems; reactions are grouped by the subsystem or pathway that their identifiers have in BiGG, VMH, KEGG or MetaCyc, so a group may be only a fragment of its pathway.
Gene identifiers with a prefix, such as cbb:CLD_2374, appear to be sequence matches in KEGG and can belong to other species.

1. Glycochenodeoxycholate amidohydrolase (rxn02795_c), EC 3.5.1.24
   Glycochenodeoxycholate + H2O <-> Chenodiol + Glycine  (cytosol)
   Genes: cbb:CLD_2374

2. Glycocholate amidohydrolase (rxn04068_c), EC 3.5.1.24
   Glycocholate + H2O <-> Cholate + Glycine  (cytosol)
   Genes: cbb:CLD_2374

3. Taurocholate amidohydrolase (rxn02015_c), EC 3.5.1.24
   Taurocholate + H2O <-> Taurine + Cholate  (cytosol)
   Genes: cbb:CLD_2374

4. chenodeoxycholoyltaurine amidohydrolase (rxn02796_c), EC 3.5.1.24, 3.5.1.74
   Taurochenodeoxycholate + H2O <-> Taurine + Chenodiol  (cytosol)
   Genes: cbb:CLD_2374